Glycine, serine and threonine metabolism in an organism or community that the file does not name
Subsystem of Tepidimicrobiaceae_MAG_09_testmultiplegenomes (TheMEMOLab/SalmonMicrobialGenomeAtlas_SMGA), a genome-scale metabolic model of an organism or community that the file does not name. It holds 16 reactions and 21 genes.
The model file names no subsystems; reactions are grouped by the subsystem or pathway that their identifiers have in BiGG, VMH, KEGG or MetaCyc, so a group may be only a fragment of its pathway.

1. D serine ammonia lyase, EC 4.3.1.18
   D-Serine -> Ammonium + Pyruvate  (cytosol)
   Genes: Tepidimicrobiaceae_MAG_09__testmultiplegenomes.RAST.CDS.167 or Tepidimicrobiaceae_MAG_09__testmultiplegenomes.RAST.CDS.145 or Tepidimicrobiaceae_MAG_09__testmultiplegenomes.RAST.CDS.2106

2. ATP L aspartate 4 phosphotransferase, EC 2.7.2.4
   ATP + L-Aspartate <-> ADP + 4-Phospho-L-aspartate  (cytosol)
   Genes: Tepidimicrobiaceae_MAG_09__testmultiplegenomes.RAST.CDS.1555

3. L Aspartate 4 semialdehyde NADP plus oxidoreductase phosphorylating, EC 1.2.1.11
   H+ + 4-Phospho-L-aspartate + NADPH -> Phosphate + NADP+ + L-Aspartate 4-semialdehyde  (cytosol)
   Genes: Tepidimicrobiaceae_MAG_09__testmultiplegenomes.RAST.CDS.1554

4. L Homoserine NAD plus oxidoreductase, EC 1.1.1.3
   NAD+ + L-Homoserine <-> H+ + NADH + L-Aspartate 4-semialdehyde  (cytosol)
   Genes: Tepidimicrobiaceae_MAG_09__testmultiplegenomes.RAST.CDS.887

5. L homoserine NADP plus oxidoreductase, EC 1.1.1.3
   NADP+ + L-Homoserine <-> H+ + NADPH + L-Aspartate 4-semialdehyde  (cytosol)
   Genes: Tepidimicrobiaceae_MAG_09__testmultiplegenomes.RAST.CDS.887

6. L threonine acetaldehyde lyase glycine forming, EC 4.1.2.5
   L-Threonine <-> Glycine + Acetaldehyde  (cytosol)
   Genes: Tepidimicrobiaceae_MAG_09__testmultiplegenomes.RAST.CDS.924

7. L Allothreonine acetaldehyde lyase, EC 4.1.2.48, 4.1.2.49, 4.1.2.5
   L-Allo-threonine <-> Glycine + Acetaldehyde  (cytosol)
   Genes: Tepidimicrobiaceae_MAG_09__testmultiplegenomes.RAST.CDS.924

8. Acetyl CoA glycine C acetyltransferase, EC 2.3.1.29
   Acetyl-CoA + Glycine -> CoA + L-2-Amino-3-oxobutanoate  (cytosol)
   Genes: Tepidimicrobiaceae_MAG_09__testmultiplegenomes.RAST.CDS.1977

9. L threonine NAD plus oxidoreductase, EC 1.1.1.103
   NAD+ + L-Threonine <-> H+ + NADH + L-2-Amino-3-oxobutanoate  (cytosol)
   Genes: Tepidimicrobiaceae_MAG_09__testmultiplegenomes.RAST.CDS.112 or Tepidimicrobiaceae_MAG_09__testmultiplegenomes.RAST.CDS.1485

10. succinyl CoA glycine C succinyltransferase decarboxylating, EC 2.3.1.37
   H+ + Glycine + Succinyl-CoA -> 5-Amino-4-oxopentanoate + CoA + CO2  (cytosol)
   Genes: unknown gene

11. 5 10 Methylenetetrahydrofolate glycine hydroxymethyltransferase, EC 2.1.2.1
   H2O + Glycine + 5,10-Methylenetetrahydrofolate <-> L-Serine + 5,6,7,8-Tetrahydrofolate  (cytosol)
   Genes: Tepidimicrobiaceae_MAG_09__testmultiplegenomes.RAST.CDS.1579

12. L serine ammonia lyase, EC 4.2.1.13, 4.3.1.17, 4.3.1.19
   L-Serine -> Ammonium + Pyruvate  (cytosol)
   Genes: Tepidimicrobiaceae_MAG_09__testmultiplegenomes.RAST.CDS.2136 and Tepidimicrobiaceae_MAG_09__testmultiplegenomes.RAST.CDS.2137

13. S aminomethyldihydrolipoylprotein 6S tetrahydrofolate aminomethyltransferase ammonia forming, EC 2.1.2.10
   5,6,7,8-Tetrahydrofolate + S Aminomethyldihydrolipoylprotein -> Ammonium + 5,10-Methylenetetrahydrofolate + Dihydrolipolprotein  (cytosol)
   Genes: Tepidimicrobiaceae_MAG_09__testmultiplegenomes.RAST.CDS.523 and Tepidimicrobiaceae_MAG_09__testmultiplegenomes.RAST.CDS.522

14. dihydrolipoylprotein NAD plus oxidoreductase, EC 1.8.1.4
   NAD+ + Dihydrolipolprotein <-> H+ + NADH + Lipoylprotein  (cytosol)
   Genes: Tepidimicrobiaceae_MAG_09__testmultiplegenomes.RAST.CDS.1012

15. glycine lipoylprotein oxidoreductase decarboxylating and acceptor aminomethylating, EC 1.4.4.2
   H+ + Glycine + Lipoylprotein -> CO2 + S Aminomethyldihydrolipoylprotein  (cytosol)
   Genes: Tepidimicrobiaceae_MAG_09__testmultiplegenomes.RAST.CDS.1011 or (Tepidimicrobiaceae_MAG_09__testmultiplegenomes.RAST.CDS.524 or Tepidimicrobiaceae_MAG_09__testmultiplegenomes.RAST.CDS.1010)

16. 3 Phospho D glycerate NAD plus 2 oxidoreductase, EC 1.1.1.95
   NAD+ + 3-Phospho-D-glycerate <-> H+ + NADH + 3-Phosphohydroxypyruvate  (cytosol)
   Genes: Tepidimicrobiaceae_MAG_09__testmultiplegenomes.RAST.CDS.2144 or Tepidimicrobiaceae_MAG_09__testmultiplegenomes.RAST.CDS.668